Microbial metabolism in diverse environments - Sphingomonas panacisoli (part 2 of 2)
KEGG pathway spai01120
Organism: Sphingomonas panacisoli (Prokaryotes > Bacteria > Alphaproteobacteria > Sphingomonas)
The steps and any description are KEGG's general ones. This genome's genes are matched to them by orthology.
Only part of this genome's gene assignments is listed here.

Further reactions:
* Succinate semialdehyde <=> Succinate. Succinate semialdehyde + NAD+ + H2O <=> Succinate + NADH + H+ (R00713, EC 1.2.1.16). Catalysed by succinate-semialdehyde dehydrogenase / glutarate-semialdehyde dehydrogenase: FPZ24_03045.
* Succinate semialdehyde <=> Succinate. Succinate semialdehyde + NADP+ + H2O <=> Succinate + NADPH + H+ (R00714, EC 1.2.1.16, 1.2.1.79). Catalysed by succinate-semialdehyde dehydrogenase / glutarate-semialdehyde dehydrogenase: FPZ24_03045.
* (S)-3-Hydroxybutanoyl-CoA <=> Acetoacetyl-CoA. (S)-3-Hydroxybutanoyl-CoA + NADP+ <=> Acetoacetyl-CoA + NADPH + H+ (R01976, EC 1.1.1.157). Catalysed by 3-hydroxybutyryl-CoA dehydrogenase: FPZ24_01275.
* Adipyl-CoA <=> 5-Carboxy-2-pentenoyl-CoA. Adipyl-CoA + FAD <=> 5-Carboxy-2-pentenoyl-CoA + FADH2 (R06943, EC 1.3.99.-). Catalysed by acyl-CoA dehydrogenase: FPZ24_03290.
* L-Glutamate <=> 2-Oxoglutarate. L-Glutamate + NAD+ + H2O <=> 2-Oxoglutarate + Ammonia + NADH + H+ (R00243, EC 1.4.1.2). Catalysed by glutamate dehydrogenase: FPZ24_13110.
* 2-Oxoglutarate <=> Succinyl-CoA. 2-Oxoglutarate + CoA + NAD+ <=> Succinyl-CoA + CO2 + NADH + H+ (R08549, EC 1.2.1.105). Catalysed by 2-oxoglutarate dehydrogenase E1 component: FPZ24_14205; dihydrolipoyl dehydrogenase: lpdA; 2-oxoglutarate dehydrogenase E2 component (dihydrolipoamide succinyltransferase): odhB (FPZ24_14210).
* L-Glutamate <=> L-Glutamyl-tRNA(Glu). tRNA(Glu) + L-Glutamate + ATP <=> L-Glutamyl-tRNA(Glu) + Diphosphate + AMP (R05578, EC 6.1.1.17). Catalysed by glutamyl-tRNA synthetase: FPZ24_01145.
* 5-Aminolevulinate <=> Porphobilinogen. 2 5-Aminolevulinate <=> Porphobilinogen + 2 H2O (R00036, EC 4.2.1.24). Catalysed by porphobilinogen synthase: hemB (FPZ24_07195).
* Porphobilinogen <=> Hydroxymethylbilane. 4 Porphobilinogen + H2O <=> Hydroxymethylbilane + 4 Ammonia (R00084, EC 2.5.1.61). Catalysed by hydroxymethylbilane synthase: hemC (FPZ24_16655).
* Hydroxymethylbilane <=> Uroporphyrinogen III. Hydroxymethylbilane <=> Uroporphyrinogen III + H2O (R03165, EC 4.2.1.75). Catalysed by uroporphyrinogen-III synthase: FPZ24_16650.
* Uroporphyrinogen III <=> Precorrin 2. 2 S-Adenosyl-L-methionine + Uroporphyrinogen III <=> 2 S-Adenosyl-L-homocysteine + Precorrin 2 (R03194, EC 2.1.1.107). Catalysed by uroporphyrin-III C-methyltransferase: cobA (FPZ24_10090).
* Isocitrate <=> Glyoxylate. Isocitrate <=> Succinate + Glyoxylate (R00479, EC 4.1.3.1). Catalysed by isocitrate/methylisocitrate lyase: FPZ24_04040.
* 3-Phospho-D-glycerate <=> 3-Phosphonooxypyruvate. 3-Phospho-D-glycerate + NAD+ <=> 3-Phosphonooxypyruvate + NADH + H+ (R01513, EC 1.1.1.95). Catalysed by D-3-phosphoglycerate dehydrogenase / 2-oxoglutarate reductase: FPZ24_15605.
* D-Ribose 5-phosphate <=> 5-Phospho-alpha-D-ribose 1-diphosphate. ATP + D-Ribose 5-phosphate <=> AMP + 5-Phospho-alpha-D-ribose 1-diphosphate (R01049, EC 2.7.6.1). Catalysed by ribose-phosphate pyrophosphokinase: FPZ24_14405.
* L-Serine <=> O-Acetyl-L-serine. L-Serine + Acetyl-CoA <=> O-Acetyl-L-serine + CoA (R00586, EC 2.3.1.30). Catalysed by serine O-acetyltransferase: FPZ24_06160.
* Hydrogen sulfide + O-Acetyl-L-serine <=> Acetate + L-Cysteine. O-Acetyl-L-serine + Hydrogen sulfide <=> L-Cysteine + Acetate (R00897, EC 2.5.1.47). Catalysed by cysteine synthase: cysK (FPZ24_07895), FPZ24_11240.
* L-Serine <=> 5,10-Methylenetetrahydromethanopterin. L-Serine + 5,6,7,8-Tetrahydromethanopterin <=> 5,10-Methylenetetrahydromethanopterin + Glycine + H2O (R09099, EC 2.1.2.1). Catalysed by glycine hydroxymethyltransferase: FPZ24_16560.
* alpha-D-Glucose 6-phosphate <=> beta-D-Fructose 6-phosphate (R02740, EC 5.3.1.9). Catalysed by glucose-6-phosphate isomerase: FPZ24_01070.
* Homogentisate <=> 4-Maleylacetoacetate. Homogentisate + Oxygen <=> 4-Maleylacetoacetate (R02519, EC 1.13.11.5). Catalysed by homogentisate 1,2-dioxygenase: FPZ24_09975.
* S-(Hydroxymethyl)glutathione <=> S-Formylglutathione. S-(Hydroxymethyl)glutathione + NAD+ <=> S-Formylglutathione + NADH + H+ (R06983, EC 1.1.1.284). Catalysed by S-(hydroxymethyl)glutathione dehydrogenase / alcohol dehydrogenase: FPZ24_06445, FPZ24_07640.
* S-Formylglutathione <=> Formate. S-Formylglutathione + H2O <=> Formate + Glutathione (R00527, EC 3.1.2.12). Catalysed by S-formylglutathione hydrolase: fghA (FPZ24_07655).
* 2-Dehydro-3-deoxy-D-gluconate <=> (4S)-4,6-Dihydroxy-2,5-dioxohexanoate. 2-Dehydro-3-deoxy-D-gluconate + NAD+ <=> (4S)-4,6-Dihydroxy-2,5-dioxohexanoate + NADH + H+ (R01542, EC 1.1.1.127). Catalysed by 2-dehydro-3-deoxy-D-gluconate 5-dehydrogenase: kduD (FPZ24_10610).
* L-Aspartate 4-semialdehyde <=> (2S,4S)-4-Hydroxy-2,3,4,5-tetrahydrodipicolinate. L-Aspartate 4-semialdehyde + Pyruvate <=> (2S,4S)-4-Hydroxy-2,3,4,5-tetrahydrodipicolinate + H2O (R10147, EC 4.3.3.7). Catalysed by 4-hydroxy-tetrahydrodipicolinate synthase: FPZ24_08350.
* 3-Hydroxypimeloyl-CoA <=> 3-Oxopimeloyl-CoA. 3-Hydroxypimeloyl-CoA + NAD+ <=> 3-Oxopimeloyl-CoA + NADH + H+ (R05305, EC 1.1.1.35). Catalysed by 3-hydroxyacyl-CoA dehydrogenase: FPZ24_06500.
* 3-Oxopimeloyl-CoA <=> Glutaryl-CoA. 3-Oxopimeloyl-CoA + CoA <=> Glutaryl-CoA + Acetyl-CoA (R05586, EC 2.3.1.16). Catalysed by acetyl-CoA acyltransferase: FPZ24_02855, FPZ24_05945.
* Xanthine <=> Urate. Xanthine + NAD+ + H2O <=> Urate + NADH + H+ (R02103, EC 1.17.1.4). Catalysed by xanthine dehydrogenase YagR molybdenum-binding subunit: FPZ24_10725; xanthine dehydrogenase YagS FAD-binding subunit: FPZ24_10720; xanthine dehydrogenase YagT iron-sulfur-binding subunit: paoA (FPZ24_10715).
* Ammonia <=> L-Glutamine. ATP + L-Glutamate + Ammonia <=> ADP + Orthophosphate + L-Glutamine (R00253, EC 6.3.1.2). Catalysed by glutamine synthetase: glnA (FPZ24_02990).
* Acrylic acid <=> Acrylamide. Acrylic acid + Ammonia <=> Acrylamide + H2O (R05551, EC 3.5.1.4). Catalysed by amidase: FPZ24_03920, FPZ24_06495.
* 3'-Phosphoadenylyl sulfate <=> Adenylyl sulfate. 3'-Phosphoadenylyl sulfate + H2O <=> Adenylyl sulfate + Orthophosphate (R00508, EC 3.1.3.7). Catalysed by 3'(2'), 5'-bisphosphate nucleotidase: FPZ24_09190.
* Methanethiol <=> Dimethyl sulfide. S-Adenosyl-L-methionine + Methanethiol <=> S-Adenosyl-L-homocysteine + Dimethyl sulfide (R11546, EC 2.1.1.334). Catalysed by methanethiol S-methyltransferase: FPZ24_04525.
* Anthranilate <=> Anthraniloyl-CoA. ATP + Anthranilate + CoA <=> AMP + Diphosphate + Anthraniloyl-CoA (R00982, EC 6.2.1.32). Catalysed by 2-aminobenzoate-CoA ligase: FPZ24_12950.
* Anthraniloyl-CoA <=> 2-Amino-5-oxocyclohex-1-enecarbonyl-CoA. Anthraniloyl-CoA + Oxygen + 2 NADH + 2 H+ <=> 2-Amino-5-oxocyclohex-1-enecarbonyl-CoA + H2O + 2 NAD+ (R03998, EC 1.14.13.40). Catalysed by anthraniloyl-CoA monooxygenase: FPZ24_12970.
* Anthraniloyl-CoA <=> 2-Amino-5-oxocyclohex-1-enecarbonyl-CoA. Anthraniloyl-CoA + Oxygen + 2 NADPH + 2 H+ <=> 2-Amino-5-oxocyclohex-1-enecarbonyl-CoA + H2O + 2 NADP+ (R03999, EC 1.14.13.40). Catalysed by anthraniloyl-CoA monooxygenase: FPZ24_12970.
* Thiosulfate <=> Sulfite. Thiosulfate + Cyanide ion <=> Sulfite + Thiocyanate (R01931, EC 2.8.1.1). Catalysed by thiosulfate/3-mercaptopyruvate sulfurtransferase: FPZ24_03610.
* D-Glucose 1-phosphate <=> UDP-glucose. UTP + D-Glucose 1-phosphate <=> Diphosphate + UDP-glucose (R00289, EC 2.7.7.9). Catalysed by UTP--glucose-1-phosphate uridylyltransferase: galU (FPZ24_05350).
* UDP-glucose <=> UDP-glucuronate. UDP-glucose + H2O + 2 NAD+ <=> UDP-glucuronate + 2 NADH + 2 H+ (R00286, EC 1.1.1.22). Catalysed by UDPglucose 6-dehydrogenase: FPZ24_15340.
* O-Phospho-L-serine <=> L-Serine. O-Phospho-L-serine + H2O <=> L-Serine + Orthophosphate (R00582, EC 3.1.3.3). Catalysed by phosphoserine phosphatase: serB (FPZ24_07730).
* Ethanol <=> Acetaldehyde. Ethanol + NAD+ <=> Acetaldehyde + NADH + H+ (R00754, EC 1.1.1.1). Catalysed by S-(hydroxymethyl)glutathione dehydrogenase / alcohol dehydrogenase: FPZ24_06445, FPZ24_07640.
* D-Fructose 1-phosphate <=> Glycerone phosphate. D-Fructose 1-phosphate <=> Glycerone phosphate + D-Glyceraldehyde (R02568, EC 4.1.2.13). Catalysed by fructose-bisphosphate aldolase, class I: FPZ24_06575.
* D-Glucono-1,5-lactone <=> D-Gluconic acid. D-Glucono-1,5-lactone + H2O <=> D-Gluconic acid (R01519, EC 3.1.1.17). Catalysed by gluconolactonase: FPZ24_10265.
* beta-D-Glucose <=> beta-D-Glucose 6-phosphate. ATP + beta-D-Glucose <=> ADP + beta-D-Glucose 6-phosphate (R01600, EC 2.7.1.2). Catalysed by glucokinase: glk (FPZ24_09025).
* alpha-D-Glucose <=> alpha-D-Glucose 6-phosphate. ATP + alpha-D-Glucose <=> ADP + alpha-D-Glucose 6-phosphate (R01786, EC 2.7.1.2). Catalysed by glucokinase: glk.
* Benzoyl phosphate <=> Benzoate. Benzoyl phosphate + H2O <=> Benzoate + Orthophosphate (R01421, EC 3.6.1.7). Catalysed by acylphosphatase: FPZ24_08325.
* Delta4-Dafachronic acid <=> (25S)-3-Oxocholest-4-en-26-oyl-CoA. ATP + Delta4-Dafachronic acid + CoA <=> AMP + Diphosphate + (25S)-3-Oxocholest-4-en-26-oyl-CoA (R10770, EC 6.2.1.42). Catalysed by 3-oxocholest-4-en-26-oate---CoA ligase: FPZ24_01035.
* (25R)-3-Oxocholest-4-en-26-oate <=> (25R)-3-Oxocholest-4-en-26-oyl-CoA. (25R)-3-Oxocholest-4-en-26-oate + ATP + CoA <=> (25R)-3-Oxocholest-4-en-26-oyl-CoA + AMP + Diphosphate (R13461, EC 6.2.1.42). Catalysed by 3-oxocholest-4-en-26-oate---CoA ligase: FPZ24_01035.
* D-Glucuronate <=> D-Fructuronate (R01482, EC 5.3.1.12). Catalysed by glucuronate isomerase: uxaC.
* Pyridoxine <=> Pyridoxal. Pyridoxine + NADP+ <=> Pyridoxal + NADPH + H+ (R01708, EC 1.1.1.65). Catalysed by pyridoxine 4-dehydrogenase: FPZ24_14115.
* Pyridoxamine <=> Pyridoxal. Pyridoxamine + H2O + Oxygen <=> Pyridoxal + Ammonia + Hydrogen peroxide (R01710, EC 1.4.3.5). Catalysed by pyridoxamine 5'-phosphate oxidase: pdxH (FPZ24_15675).
* Pyridoxine <=> Pyridoxal. Pyridoxine + Oxygen <=> Pyridoxal + Hydrogen peroxide (R01711, EC 1.4.3.5). Catalysed by pyridoxamine 5'-phosphate oxidase: pdxH.
* L-Homoserine <=> O-Phospho-L-homoserine. ATP + L-Homoserine <=> ADP + O-Phospho-L-homoserine (R01771, EC 2.7.1.39). Catalysed by homoserine kinase type II: thrB (FPZ24_02710).
* O-Phospho-L-homoserine <=> L-Threonine. O-Phospho-L-homoserine + H2O <=> L-Threonine + Orthophosphate (R01466, EC 4.2.3.1). Catalysed by threonine synthase: FPZ24_00680, FPZ24_13340.
* L-Threonine <=> Glycine. L-Threonine <=> Glycine + Acetaldehyde (R00751, EC 4.1.2.48). Catalysed by threonine aldolase: FPZ24_16935.
* L-Homoserine <=> L-Aspartate 4-semialdehyde. L-Homoserine + NAD+ <=> L-Aspartate 4-semialdehyde + NADH + H+ (R01773, EC 1.1.1.3). Catalysed by homoserine dehydrogenase: FPZ24_03690.
* L-Homoserine <=> L-Aspartate 4-semialdehyde. L-Homoserine + NADP+ <=> L-Aspartate 4-semialdehyde + NADPH + H+ (R01775, EC 1.1.1.3). Catalysed by homoserine dehydrogenase: FPZ24_03690.
* L-Homoserine <=> O-Succinyl-L-homoserine. Succinyl-CoA + L-Homoserine <=> CoA + O-Succinyl-L-homoserine (R01777, EC 2.3.1.46). Catalysed by homoserine O-acetyltransferase/O-succinyltransferase: FPZ24_14355.
* D-Mannonate <=> D-Fructuronate. D-Mannonate + NAD+ <=> D-Fructuronate + NADH + H+ (R02454, EC 1.1.1.57). Catalysed by fructuronate reductase: FPZ24_10585.
* epsilon-Caprolactone <=> 6-Hydroxyhexanoic acid. epsilon-Caprolactone + H2O <=> 6-Hydroxyhexanoic acid (R03751, EC 3.1.1.17). Catalysed by gluconolactonase: FPZ24_10265.
* N-Succinyl-LL-2,6-diaminoheptanedioate <=> LL-2,6-Diaminoheptanedioate. N-Succinyl-LL-2,6-diaminoheptanedioate + H2O <=> Succinate + LL-2,6-Diaminoheptanedioate (R02734, EC 3.5.1.18). Catalysed by succinyl-diaminopimelate desuccinylase: dapE (FPZ24_06255).
* LL-2,6-Diaminoheptanedioate <=> meso-2,6-Diaminoheptanedioate (R02735, EC 5.1.1.7). Catalysed by diaminopimelate epimerase: dapF (FPZ24_15465).
* meso-2,6-Diaminoheptanedioate <=> L-Lysine. meso-2,6-Diaminoheptanedioate <=> L-Lysine + CO2 (R00451, EC 4.1.1.20). Catalysed by diaminopimelate decarboxylase: FPZ24_09655, lysA (FPZ24_14755).
* D-Allose 6-phosphate <=> D-Allulose 6-phosphate (R09030, EC 5.3.1.6). Catalysed by ribose 5-phosphate isomerase B: rpiB.
* 7-Methyl-3-oxo-6-octenoyl-CoA <=> 5-Methylhex-4-enoyl-CoA + Acetyl-CoA. 7-Methyl-3-oxo-6-octenoyl-CoA + CoA <=> 5-Methylhex-4-enoyl-CoA + Acetyl-CoA (R08091, EC 2.3.1.16). Catalysed by acetyl-CoA acyltransferase: FPZ24_02855, FPZ24_05945.
* (2E)-5-Methylhexa-2,4-dienoyl-CoA <=> 3-Hydroxy-5-methylhex-4-enoyl-CoA. (2E)-5-Methylhexa-2,4-dienoyl-CoA + H2O <=> 3-Hydroxy-5-methylhex-4-enoyl-CoA (R08093, EC 4.2.1.17). Catalysed by enoyl-CoA hydratase: FPZ24_01765.
* 5-Methyl-3-oxo-4-hexenoyl-CoA <=> 3-Methylcrotonyl-CoA. 5-Methyl-3-oxo-4-hexenoyl-CoA + CoA <=> 3-Methylcrotonyl-CoA + Acetyl-CoA (R08095, EC 2.3.1.16). Catalysed by acetyl-CoA acyltransferase: FPZ24_02855, FPZ24_05945.
* O-Phospho-L-serine <=> 3-Phosphonooxypyruvate. O-Phospho-L-serine + 2-Oxoglutarate <=> 3-Phosphonooxypyruvate + L-Glutamate (R04173, EC 2.6.1.52). Catalysed by phosphoserine aminotransferase: FPZ24_15600.
* 2,3,4,5-Tetrahydrodipicolinate <=> (2S,4S)-4-Hydroxy-2,3,4,5-tetrahydrodipicolinate. 2,3,4,5-Tetrahydrodipicolinate + NAD+ + H2O <=> (2S,4S)-4-Hydroxy-2,3,4,5-tetrahydrodipicolinate + NADH + H+ (R04198, EC 1.17.1.8). Catalysed by 4-hydroxy-tetrahydrodipicolinate reductase: FPZ24_15060.
* 2,3,4,5-Tetrahydrodipicolinate <=> (2S,4S)-4-Hydroxy-2,3,4,5-tetrahydrodipicolinate. 2,3,4,5-Tetrahydrodipicolinate + NADP+ + H2O <=> (2S,4S)-4-Hydroxy-2,3,4,5-tetrahydrodipicolinate + NADPH + H+ (R04199, EC 1.17.1.8). Catalysed by 4-hydroxy-tetrahydrodipicolinate reductase: FPZ24_15060.
* Protoanemonin <=> cis-Acetylacrylate. Protoanemonin + H2O <=> cis-Acetylacrylate (R05510, EC 3.1.1.45). Catalysed by carboxymethylenebutenolidase: FPZ24_01645, FPZ24_16365.
* 2,3,4,5-Tetrahydrodipicolinate <=> N-Succinyl-2-L-amino-6-oxoheptanedioate. Succinyl-CoA + 2,3,4,5-Tetrahydrodipicolinate + H2O <=> CoA + N-Succinyl-2-L-amino-6-oxoheptanedioate (R04365, EC 2.3.1.117). Catalysed by 2,3,4,5-tetrahydropyridine-2,6-dicarboxylate N-succinyltransferase: dapD (FPZ24_12540).
* N-Succinyl-LL-2,6-diaminoheptanedioate <=> N-Succinyl-2-L-amino-6-oxoheptanedioate. N-Succinyl-LL-2,6-diaminoheptanedioate + 2-Oxoglutarate <=> N-Succinyl-2-L-amino-6-oxoheptanedioate + L-Glutamate (R04475, EC 2.6.1.17). Catalysed by acetylornithine/N-succinyldiaminopimelate aminotransferase: FPZ24_02435.
* cis-4-Carboxymethylenebut-2-en-4-olide <=> 2-Maleylacetate. cis-4-Carboxymethylenebut-2-en-4-olide + H2O <=> 2-Maleylacetate (R03893, EC 3.1.1.45). Catalysed by carboxymethylenebutenolidase: FPZ24_01645, FPZ24_16365.
* Chloroacetaldehyde <=> Chloroacetic acid. Chloroacetaldehyde + NAD+ + H2O <=> Chloroacetic acid + NADH + H+ (R05286, EC 1.2.1.3). Catalysed by aldehyde dehydrogenase (NAD+): FPZ24_02960.
* trans-3-Chloro-2-propene-1-ol <=> trans-3-Chloroallyl aldehyde. trans-3-Chloro-2-propene-1-ol + NAD+ <=> trans-3-Chloroallyl aldehyde + NADH + H+ (R05233, EC 1.1.1.1). Catalysed by S-(hydroxymethyl)glutathione dehydrogenase / alcohol dehydrogenase: FPZ24_06445, FPZ24_07640.
* trans-3-Chloroallyl aldehyde <=> trans-3-Chloroacrylic acid. trans-3-Chloroallyl aldehyde + H2O <=> trans-3-Chloroacrylic acid + 2 H+ (R05237, EC 1.2.1.3). Catalysed by aldehyde dehydrogenase (NAD+): FPZ24_02960.
* cis-3-Chloro-2-propene-1-ol <=> cis-3-Chloroallyl aldehyde. cis-3-Chloro-2-propene-1-ol + NAD+ <=> cis-3-Chloroallyl aldehyde + NADH + H+ (R05234, EC 1.1.1.1). Catalysed by S-(hydroxymethyl)glutathione dehydrogenase / alcohol dehydrogenase: FPZ24_06445, FPZ24_07640.
* cis-3-Chloroallyl aldehyde <=> cis-3-Chloroacrylic acid. cis-3-Chloroallyl aldehyde + H2O <=> cis-3-Chloroacrylic acid + 2 H+ (R05238, EC 1.2.1.3). Catalysed by aldehyde dehydrogenase (NAD+): FPZ24_02960.
* Benzoylacetyl-CoA <=> Benzoyl-CoA. Benzoylacetyl-CoA + CoA <=> Benzoyl-CoA + Acetyl-CoA (R05506, EC 2.3.1.16). Catalysed by acetyl-CoA acyltransferase: FPZ24_02855, FPZ24_05945.
* Phenylpropanoate <=> cis-3-(Carboxy-ethyl)-3,5-cyclo-hexadiene-1,2-diol. Phenylpropanoate + Oxygen + NADH + H+ <=> cis-3-(Carboxy-ethyl)-3,5-cyclo-hexadiene-1,2-diol + NAD+ (R06782, EC 1.14.12.19). Catalysed by 3-phenylpropionate/trans-cinnamate dioxygenase ferredoxin reductase component: FPZ24_10430.
* cis-2-Chloro-4-carboxymethylenebut-2-en-1,4-olide <=> 2-Chloromaleylacetate. cis-2-Chloro-4-carboxymethylenebut-2-en-1,4-olide + H2O <=> 2-Chloromaleylacetate (R05511, EC 3.1.1.45). Catalysed by carboxymethylenebutenolidase: FPZ24_01645, FPZ24_16365.
* trans-4-Carboxymethylenebut-2-en-4-olide <=> 2-Maleylacetate. trans-4-Carboxymethylenebut-2-en-4-olide + H2O <=> 2-Maleylacetate (R06838, EC 3.1.1.45). Catalysed by carboxymethylenebutenolidase: FPZ24_01645, FPZ24_16365.
* D-Mannonate <=> 2-Dehydro-3-deoxy-D-gluconate. D-Mannonate <=> 2-Dehydro-3-deoxy-D-gluconate + H2O (R05606, EC 4.2.1.8). Catalysed by mannonate dehydratase: FPZ24_10685.
* N-Cyclohexylformamide <=> Cyclohexyl isocyanide. N-Cyclohexylformamide <=> Cyclohexyl isocyanide + H2O (R05771, EC 4.2.1.103). Catalysed by cyclohexyl-isocyanide hydratase: FPZ24_16095.
* 2,5-Dichloro-carboxymethylenebut-2-en-4-olide <=> 2,5-Dichloro-4-oxohex-2-enedioate. 2,5-Dichloro-carboxymethylenebut-2-en-4-olide + H2O <=> 2,5-Dichloro-4-oxohex-2-enedioate (R06835, EC 3.1.1.45). Catalysed by carboxymethylenebutenolidase: FPZ24_01645, FPZ24_16365.
* 1-Hydroxymethylnaphthalene <=> 1-Naphthaldehyde. 1-Hydroxymethylnaphthalene + NAD+ <=> 1-Naphthaldehyde + NADH + H+ (R06917, EC 1.1.1.1). Catalysed by S-(hydroxymethyl)glutathione dehydrogenase / alcohol dehydrogenase: FPZ24_06445, FPZ24_07640.
* (2-Naphthyl)methanol <=> 2-Naphthaldehyde. (2-Naphthyl)methanol + NAD+ <=> 2-Naphthaldehyde + NADH + H+ (R06927, EC 1.1.1.1). Catalysed by S-(hydroxymethyl)glutathione dehydrogenase / alcohol dehydrogenase: FPZ24_06445, FPZ24_07640.
* 2-Phenylacetamide <=> Phenylacetic acid. 2-Phenylacetamide + H2O <=> Phenylacetic acid + Ammonia (R02540, EC 3.5.1.4). Catalysed by amidase: FPZ24_03920, FPZ24_06495.
* Benzamide <=> Benzoate. Benzamide + H2O <=> Benzoate + Ammonia (R05590, EC 3.5.1.4). Catalysed by amidase: FPZ24_03920, FPZ24_06495.
* 5-Fluoromuconolactone <=> 2-Maleylacetate. 5-Fluoromuconolactone + H2O <=> 2-Maleylacetate + Hydrofluoric acid (R08120, EC 3.1.1.45). Catalysed by carboxymethylenebutenolidase: FPZ24_01645, FPZ24_16365.
* 4-Fluoromuconolactone <=> 2-Maleylacetate. 4-Fluoromuconolactone + H2O <=> 2-Maleylacetate + Hydrofluoric acid (R08121, EC 3.1.1.45). Catalysed by carboxymethylenebutenolidase: FPZ24_01645, FPZ24_16365.
* 2,3,5-Trichlorodienelactone <=> 2,3,5-Trichloromaleylacetate. 2,3,5-Trichlorodienelactone + H2O <=> 2,3,5-Trichloromaleylacetate (R09136, EC 3.1.1.45). Catalysed by carboxymethylenebutenolidase: FPZ24_01645, FPZ24_16365.
* 3-Chloro-2-methyldienelactone <=> 3-Chloro-2-methylmaleylacetate. 3-Chloro-2-methyldienelactone + H2O <=> 3-Chloro-2-methylmaleylacetate (R09220, EC 3.1.1.45). Catalysed by carboxymethylenebutenolidase: FPZ24_01645, FPZ24_16365.
* 2-Chloro-5-methyl-cis-dienelactone <=> 2-Chloro-5-methylmaleylacetate. 2-Chloro-5-methyl-cis-dienelactone + H2O <=> 2-Chloro-5-methylmaleylacetate (R09222, EC 3.1.1.45). Catalysed by carboxymethylenebutenolidase: FPZ24_01645, FPZ24_16365.
* Methanesulfonic acid <=> Sulfite. Methanesulfonic acid + Reduced FMN + Oxygen <=> FMN + Sulfite + H2O + Formaldehyde (R10206, EC 1.14.14.34, 1.14.14.5). Catalysed by FMN reductase: FPZ24_16925.
* 3,24-Dioxocholest-4-en-26-oyl-CoA <=> 3-Oxochol-4-en-24-oyl-CoA. 3,24-Dioxocholest-4-en-26-oyl-CoA + CoA <=> 3-Oxochol-4-en-24-oyl-CoA + Propanoyl-CoA (R13467, EC 2.3.1.16). Catalysed by acetyl-CoA acyltransferase: FPZ24_02855, FPZ24_05945.
* 3,22-Dioxochol-4-en-24-oyl-CoA <=> 3-Oxopregnene-20-carboxyl-CoA. 3,22-Dioxochol-4-en-24-oyl-CoA + CoA <=> 3-Oxopregnene-20-carboxyl-CoA + Acetyl-CoA (R13471, EC 2.3.1.16). Catalysed by acetyl-CoA acyltransferase: FPZ24_02855, FPZ24_05945.
* 3-[(3aS,4S,5R,7aS)-5-Hydroxy-7a-methyl-1-oxooctahydro-1H-inden-4-yl]-3-oxopropanoyl-CoA <=> (3aS,4S,5R,7aS)-5-Hydroxy-7a-methyl-1-oxooctahydro-1H-indene-4-carboxyl-CoA + Acetyl-CoA. 3-[(3aS,4S,5R,7aS)-5-Hydroxy-7a-methyl-1-oxooctahydro-1H-inden-4-yl]-3-oxopropanoyl-CoA + CoA <=> (3aS,4S,5R,7aS)-5-Hydroxy-7a-methyl-1-oxooctahydro-1H-indene-4-carboxyl-CoA + Acetyl-CoA (R13479, EC 2.3.1.16). Catalysed by acetyl-CoA acyltransferase: FPZ24_02855, FPZ24_05945.
* 9-Carboxy-6-methyl-3,7-dioxononanoyl-CoA <=> 7-Carboxy-4-methyl-5-oxoheptanoyl-CoA. 9-Carboxy-6-methyl-3,7-dioxononanoyl-CoA + CoA <=> 7-Carboxy-4-methyl-5-oxoheptanoyl-CoA + Acetyl-CoA (R13483, EC 2.3.1.16). Catalysed by acetyl-CoA acyltransferase: FPZ24_02855, FPZ24_05945.

Other genes on the map:
* FPZ24_05955: CoA transferase [K01796; EC 5.1.99.4]
* kduI (FPZ24_10605): 5-dehydro-4-deoxy-D-glucuronate isomerase [K01815; EC 5.3.1.17]
* FPZ24_01840: LLM class flavin-dependent oxidoreductase [K17228; EC 1.14.14.35]

Modules complete in this genome:
* Pentose phosphate pathway (Pentose phosphate cycle) (M00004)
* Pentose phosphate pathway, oxidative phase, glucose-6P => ribulose-5P (M00006)
* Pentose phosphate pathway, non-oxidative phase, fructose-6P => ribose-5P (M00007)
* Entner-Doudoroff pathway, glucose-6P => glyceraldehyde-3P + pyruvate (M00008)
* CAM (Crassulacean acid metabolism), dark (M00168)
* CAM (Crassulacean acid metabolism), light (M00169)

Related pathways:
* Glycolysis / Gluconeogenesis; Citrate cycle (TCA cycle); Pentose phosphate pathway; Fructose and mannose metabolism; Ascorbate and aldarate metabolism; Purine metabolism; Glycine, serine and threonine metabolism; Lysine biosynthesis; Lysine degradation; Tyrosine metabolism; Phenylalanine metabolism; Chlorocyclohexane and chlorobenzene degradation; Benzoate degradation; Fluorobenzoate degradation; Inositol phosphate metabolism; Pyruvate metabolism; Toluene degradation; Chloroalkane and chloroalkene degradation; Naphthalene degradation; Aminobenzoate degradation; Glyoxylate and dicarboxylate metabolism; Nitrotoluene degradation; Styrene degradation; Methane metabolism; Carbon fixation by Calvin cycle; Other carbon fixation pathways; Vitamin B6 metabolism; Nicotinate and nicotinamide metabolism; Limonene degradation; Pinene, camphor and geraniol degradation; Nitrogen metabolism; Sulfur metabolism; Caprolactam degradation
